One subsystem of AGORA2 Pseudomonas fluorescens SS101, a genome-scale metabolic model of Pseudomonas fluorescens SS101, version 2.01: 18 reactions and 19 genes.
Reactions are grouped by the subsystem they have in other AGORA2 strains.

reaction | equation | compartment | EC | gene rule | PMID
ATP synthase (four protons for one ATP), periplasmatic | ADP [cytoplasm] + 4 H+ [periplasm] + phosphate [cytoplasm] => ATP [cytoplasm] + H2O [cytoplasm] + 3 H+ [cytoplasm] | several | - | - | -
cytochrome-c oxidase (2 protons) | 2 Ferrocytochrome C + 2 H+ + 0.5 O2 => 2 Ferricytochrome c + H2O | cytoplasm | 1.9.3.1 | PFLSS101_RS26055 or PFLSS101_RS07715 or PFLSS101_RS07735 or PFLSS101_RS26050 or PFLSS101_RS07720 or PFLSS101_RS07740 or PFLSS101_RS07725 or PFLSS101_RS07745 or PFLSS101_RS07750 or PFLSS101_RS07730 or PFLSS101_RS26040 | -
cytochrome-c oxidase (H+/e- = 2), periplasmatic | 2 Ferrocytochrome C [cytoplasm] + 6 H+ [cytoplasm] + 0.5 O2 [cytoplasm] => 2 Ferricytochrome c [cytoplasm] + H2O [cytoplasm] + 4 H+ [periplasm] | several | - | - | -
FMNH2-dependent monooxygenase | Reduced FMN + Isethionic acid + O2 => FMN + glycolaldehyde + H2O + H+ + Sulfite | cytoplasm | 1.14.14.5 | PFLSS101_RS01425 or PFLSS101_RS12190 | -
FMNH2-dependent monooxygenase (methanesulfonate) | Reduced FMN + methanesulfonate + O2 => formaldehyde + FMN + H2O + H+ + Sulfite | cytoplasm | 1.14.14.34, 1.14.14.5, 1.14.14. | PFLSS101_RS12190 or PFLSS101_RS01425 | -
FMNH2-dependent monooxygenase (ethanesulfonate) | ethanesulfonate + Reduced FMN + O2 => Acetaldehyde + FMN + H2O + H+ + Sulfite | cytoplasm | - | PFLSS101_RS12190 or PFLSS101_RS01425 | -
FMNH2-dependent monooxygenase (butanesulfonate) | butanesulfonate + Reduced FMN + O2 => Butanal + FMN + H2O + H+ + Sulfite | cytoplasm | 1.14.14.5 | PFLSS101_RS12190 or PFLSS101_RS01425 | -
FMN-dependent monooxygenase (hexanesulfonate) | Reduced FMN + hexanesulfonate + O2 => FMN + H2O + H+ + hexanal + Sulfite | cytoplasm | - | PFLSS101_RS01425 or PFLSS101_RS12190 | -
FMNH2-dependent monooxygenase (sulfoacetate) | Reduced FMN + O2 + sulfoacetate => FMN + glyoxylate + H2O + H+ + Sulfite | cytoplasm | - | PFLSS101_RS12190 or PFLSS101_RS01425 | -
ferredoxin oxidoreductase | Reduced ferredoxin + NADP+ <=> Oxidized ferredoxin + H+ + NADPH | cytoplasm | 1.18.1.2 | PFLSS101_RS20435 or PFLSS101_RS03905 | -
hydrogenase (ubiquinone-8: 2 protons), periplasmatic | Hydrogen [cytoplasm] + 2 H+ [cytoplasm] + Ubiquinone-8 [cytoplasm] => 2 H+ [periplasm] + Ubiquinol-8 [cytoplasm] | several | - | - | -
NADH dehydrogenase (ubiquinone-8 ) | H+ + NADH + Ubiquinone-8 => NAD+ + Ubiquinol-8 | cytoplasm | 1.6.5.3 | PFLSS101_RS11375 or PFLSS101_RS22405 | -
NADH dehydrogenase (ubiquinone-8 & 3.5 protons), periplasmatic | 4.5 H+ [cytoplasm] + NADH [cytoplasm] + Ubiquinone-8 [cytoplasm] => 3.5 H+ [periplasm] + NAD+ [cytoplasm] + Ubiquinol-8 [cytoplasm] | several | - | - | -
NADH dehydrogenase (demethylmenaquinone-8 & 0 protons) | 2-Demethylmenaquinone 8 + H+ + NADH => 2-Demethylmenaquinol 8 + NAD+ | cytoplasm | 1.6.5.3 | PFLSS101_RS22405 or PFLSS101_RS11375 | -
nitrite Reductase (NADH) | 5 H+ + 3 NADH + Nitrite => 2 H2O + 3 NAD+ + Ammonium | cytoplasm | 1.7.1.15 | 1038924.3.3813_49.peg or 1038924.3.3814_52.peg | -
Nitrite reductase (NADP) | 5 H+ + 3 NADPH + Nitrite => 2 H2O + 3 NADP+ + Ammonium | cytoplasm | 1.7.1.4 | 1038924.3.3813_49.peg or 1038924.3.3814_52.peg | -
Cytochrome oxidase, proton pump (Menaquinol), periplasmatic | 4 H+ [cytoplasm] + Menaquinol 8 [cytoplasm] + 0.5 O2 [cytoplasm] => H2O [cytoplasm] + 4 H+ [periplasm] + Menaquinone 8 [cytoplasm] | several | - | - | -
NADH dehydrogenase (menaquinone-8 & 0 protons) | H+ + Menaquinone 8 + NADH => Menaquinol 8 + NAD+ | cytoplasm | 1.6.5.3 | PFLSS101_RS11375 or PFLSS101_RS22405 | -

Genes: PFLSS101_RS26055, PFLSS101_RS07715, PFLSS101_RS07735, PFLSS101_RS26050, PFLSS101_RS07720, PFLSS101_RS07740, PFLSS101_RS07725, PFLSS101_RS07745, PFLSS101_RS07750, PFLSS101_RS07730, PFLSS101_RS26040, PFLSS101_RS01425, PFLSS101_RS12190, PFLSS101_RS20435, PFLSS101_RS03905, PFLSS101_RS11375, PFLSS101_RS22405, 1038924.3.3813_49.peg, 1038924.3.3814_52.peg

Subsystem: Respiration